261299.0 (lanl/friendlyNets): Cysteine and methionine metabolism
Organism: Intestinibacter bartlettii
16 reactions and 20 genes.
The model file names no subsystems; reactions are grouped by the subsystem or pathway that their identifiers have in BiGG, VMH, KEGG or MetaCyc, so a group may be only a fragment of its pathway.

1. acetyl-CoA:L-serine O-acetyltransferase, EC 2.3.1.30
   Acetyl-CoA + L-Serine => CoA + O-Acetyl-L-serine  (cytosol)
   Genes: UWO79729.1

2. O3-acetyl-L-serine:hydrogen-sulfide 2-amino-2-carboxyethyltransferase, EC 2.5.1.47, 2.5.1.65
   H2S + O-Acetyl-L-serine => Acetate + L-Cysteine  (cytosol)
   Genes: UWO79728.1 or UWO81439.1

3. L-Cysteine:2-oxoglutarate aminotransferase, EC 2.6.1.1, 2.6.1.3
   2-Oxoglutarate + L-Cysteine <=> Mercaptopyruvate + L-Glutamate  (cytosol)
   Genes: UWO80453.1 or UWO82254.1 or UWO81952.1 or UWO81286.1 or UWO81831.1

4. O-Succinyl-L-homoserine succinate-lyase (adding cysteine), EC 2.5.1.48, 4.2.99.9
   L-Cysteine + O-Succinyl-L-homoserine <=> (2R)-2-azaniumyl-4-{[(2R)-2-azaniumyl-2-carboxylatoethyl]sulfanyl}butanoate + Succinate + H+  (cytosol)
   Genes: UWO81438.1 or UWO80404.1 or UWO80653.1

5. Methylthioadenosine methylthioribohydrolase, EC 3.2.2.16, 3.2.2.9
   5-Methylthioadenosine + H2O <=> Adenine + 5-Methylthio-D-ribose  (cytosol)
   Genes: (UWO80362.1 or UWO81854.1) and (UWO80362.1 or UWO81854.1)

6. S-Adenosyl-L-homocysteine homocysteinylribohydrolase, EC 3.2.2.9
   H2O + S-Adenosyl-homocysteine <=> Adenine + S-Ribosylhomocysteine  (cytosol)
   Genes: UWO80362.1 or UWO81854.1

7. O-acetyl-L-homoserine acetate-lyase (L-homocysteine forming)
   O-Acetyl-L-homoserine + H2S2O3 + trdrd => Acetate + H+ + Sulfite + Homocysteine + trdox  (cytosol)
   Genes: UWO81438.1 or UWO80404.1 or UWO80653.1

8. 5-Methyltetrahydrofolate:L-homocysteine S-methyltransferase, EC 2.1.1.13
   Homocysteine + 5-Methyltetrahydrofolate <=> L-Methionine + Tetrahydrofolate  (cytosol)
   Genes: UWO81111.1 or UWO82269.1

9. ATP:L-methionine S-adenosyltransferase, EC 2.5.1.6
   H2O + ATP + L-Methionine => Phosphate + PPi + S-Adenosyl-L-methionine + H+  (cytosol)
   Genes: UWO81304.1

10. L-methionine methanethiol-lyase (deaminating;2-oxobutanoate-forming), EC 4.4.1.11
   H2O + L-Methionine <=> MTTL + NH3 + 2-Oxobutyrate  (cytosol)
   Genes: UWO82279.1

11. S-Adenosyl-L-homocysteine hydrolase, EC 3.3.1.1
   H2O + S-Adenosyl-homocysteine <=> Homocysteine + Adenosine  (cytosol)
   Genes: UWO81510.1

12. O-acetyl-L-homoserine:hydrogen sulfide S-(3-amino-3-carboxypropyl)transferase, EC 2.5.1.49, 4.2.99.10
   H2S + O-Acetyl-L-homoserine => Acetate + Homocysteine  (cytosol)
   Genes: UWO81438.1 or UWO80404.1 or UWO80653.1

13. Succinyl-CoA:L-homoserine O-succinyltransferase, EC 2.3.1.46
   Succinyl-CoA + L-Homoserine => CoA + O-Succinyl-L-homoserine  (cytosol)
   Genes: UWO79792.1

14. O4-succinyl-L-homoserine:hydrogen sulfide S-(3-amino-3-carboxypropyl)transferase, EC 2.5.1.-, 2.5.1.48
   O-Succinyl-L-homoserine + H2S => Succinate + Homocysteine  (cytosol)
   Genes: UWO81438.1 or UWO80404.1 or UWO80653.1

15. 3-Sulfino-L-alanine 4-carboxy-lyase, EC 4.1.1.12
   3-Sulfinoalanine + H+ <=> Sulfur dioxide + L-Alanine  (cytosol)
   Genes: UWO80862.1

16. L-methionine:oxidized-thioredoxin S-oxidoreductase, EC 1.8.4.13, 1.8.4.14
   L-Methionine S-oxide + trdrd => H2O + L-Methionine + trdox  (cytosol)

Genes: UWO79729.1, UWO80362.1, UWO81854.1, UWO79728.1, UWO81439.1, UWO81438.1, UWO80404.1, UWO80653.1, UWO81304.1, UWO80453.1, UWO82254.1, UWO81952.1, UWO81286.1, UWO81831.1, UWO82279.1, UWO81111.1, UWO82269.1, UWO81510.1, UWO79792.1, UWO80862.1